Thiamine metabolism - Chlamydia trachomatis RC-J(s)/122
KEGG pathway ctjs00730
Organism: Chlamydia trachomatis RC-J(s)/122 (Prokaryotes > Bacteria > Chlamydiota > Chlamydia)
The steps and any description are KEGG's general ones. This genome's genes are matched to them by orthology.
Only part of this genome's gene assignments is listed here.
Class: Metabolism > Metabolism of cofactors and vitamins

Reactions:
Thiamin diphosphate => Thiamin triphosphate. Thiamin diphosphate + ADP <=> Thiamin triphosphate + AMP (R11319, EC 2.7.4.3). Catalysed by adenylate kinase: adk (CTRC122_00680).
D-Glyceraldehyde 3-phosphate + Pyruvate => 1-Deoxy-D-xylulose 5-phosphate. Pyruvate + D-Glyceraldehyde 3-phosphate <=> 1-Deoxy-D-xylulose 5-phosphate + CO2 (R05636, EC 2.2.1.7). Catalysed by 1-deoxy-D-xylulose-5-phosphate synthase: CTRC122_01740.
[Enzyme]-cysteine + L-Cysteine => [Enzyme]-S-sulfanylcysteine. [Enzyme]-cysteine + L-Cysteine <=> [Enzyme]-S-sulfanylcysteine + L-Alanine (R07460, EC 2.8.1.7). Catalysed by cysteine desulfurase: CTRC122_01345, CTRC122_03860.
